One subsystem of AGORA2 Escherichia coli 2875150, a genome-scale metabolic model of Escherichia coli 2875150, version 2.01: 30 reactions and 33 genes.

1. 3-deoxy-D-manno-octulosonic-acid 8-phosphate synthease, reversible, EC 2.5.1.55
   D-Arabinose 5-phosphate + H2O + Phosphoenolpyruvate <-> 3-Deoxy-D-manno-octulosonate 8-phosphate + phosphate  (cytosol)
   Genes: EC2875150_RS16035

2. 3-deoxy-manno-octulosonate-8-phosphatase, EC 3.1.3.45
   H2O + 3-Deoxy-D-manno-octulosonate 8-phosphate -> 3-Deoxy-D-manno-2-octulosonate + phosphate  (cytosol)
   Genes: EC2875150_RS05955

3. 3-deoxy-manno-octulosonate cytidylyltransferase, EC 2.7.7.38
   CTP + 3-Deoxy-D-manno-2-octulosonate -> CMP-3-deoxy-D-manno-octulosonate + Diphosphate  (cytosol)
   Genes: (EC2875150_RS07210 or WP_000011603.1 or EC2875150_RS17690 or WP_001405890.1) or (EC2875150_RS21460 or WP_001511423.1 or EC2875150_RS14725)

4. 3-deoxy-D-manno-octulosonic acid transferase, EC 2.4.99.13
   CMP-3-deoxy-D-manno-octulosonate + KDO-lipid IV(A) <-> CMP + H+ + KDO(2)-lipid IV(A)  (cytosol)

5. Endotoxin Synthesis (lauroyl transferase), EC 2.3.1.-
   Dodecanoyl-ACP (n-C12:0ACP) + KDO(2)-lipid IV(A) -> acyl carrier protein + KDO(2)-lipid IV(A) with laurate  (cytosol)
   Genes: EC2875150_RS17060 or EC2875150_RS10050 or EC2875150_RS12610

6. Endotoxin Synthesis (myristoyl transferase), EC 2.3.1.-
   KDO(2)-lipid IV(A) with laurate + Myristoyl-ACP (n-C14:0ACP) -> acyl carrier protein + KDO(2)-lipid (A)  (cytosol)
   Genes: WP_001405316.1

7. heptosyltransferase I (LPS core synthesis), EC 2.4.1.-
   ADP-L-glycero-D-manno-heptose + KDO(2)-lipid (A) -> ADP + H+ + heptosyl-kdo2-lipidA  (cytosol)
   Genes: EC2875150_RS04215

8. heptosyltransferase II (LPS core synthesis), EC 2.4.1.-
   ADP-L-glycero-D-manno-heptose + heptosyl-kdo2-lipidA -> ADP + H+ + heptosyl-heptosyl-kdo2-lipidA  (cytosol)
   Genes: EC2875150_RS04220

9. LPS heptose kinase I (LPS core synthesis), EC 2.7.1.166
   ATP + heptosyl-heptosyl-kdo2-lipidA -> ADP + H+ + phospho-heptosyl-heptosyl-kdo2-lipidA  (cytosol)
   Genes: EC2875150_RS04180

10. heptosyltransferase III (LPS core synthesis), EC 2.4.1.-
   ADP-L-glycero-D-manno-heptose + phospho-heptosyl-heptosyl-kdo2-lipidA -> ADP + H+ + heptosyl-phospho-heptosyl-heptosyl-kdo2-lipidA  (cytosol)
   Genes: EC2875150_RS04170

11. LPS heptose kinase II (LPS core synthesis), EC 2.7.1.167
   ATP + heptosyl-phospho-heptosyl-heptosyl-kdo2-lipidA -> ADP + H+ + phospho-heptosyl-phospho-heptosyl-heptosyl-kdo2-lipidA  (cytosol)
   Genes: EC2875150_RS04195

12. 3-deoxy-D-manno-octulosonic acid transferase III (LPS core biosynthesis), EC 2.4.99.12
   CMP-3-deoxy-D-manno-octulosonate + phospho-heptosyl-phospho-heptosyl-heptosyl-kdo2-lipidA -> CMP + H+ + kdo-phospho-heptosyl-phospho-heptosyl-heptosyl-kdo2-lipidA  (cytosol)

13. rhamnosyltransferase I (LPS core biosynthesis), EC 2.4.1.-
   dTDP-L-rhamnose + kdo-phospho-heptosyl-phospho-heptosyl-heptosyl-kdo2-lipidA -> dTDP + H+ + inner core oligosaccharide lipid A (E coli)  (cytosol)

14. glucosyltransferase I (LPS core synthesis), EC 2.4.1.-
   inner core oligosaccharide lipid A (E coli) + UDPglucose -> glucosyl-inner core oligosaccharide lipid A + H+ + UDP  (cytosol)
   Genes: EC2875150_RS04175

15. galactosyltransferase I (LPS core synthesis), EC 2.4.1.-
   glucosyl-inner core oligosaccharide lipid A + UDPglucose -> galactosyl-glucosyl-inner core oligosaccharide lipid A + H+ + UDP  (cytosol)

16. glucosyltransferase II (LPS core synthesis), EC 2.4.1.-
   galactosyl-glucosyl-inner core oligosaccharide lipid A + UDPglucose -> glucosyl-galactosyl-glucosyl-inner core oligosaccharide lipid A + H+ + UDP  (cytosol)

17. glucosyltransferase III (LPS core synthesis), EC 2.4.1.-
   glucosyl-galactosyl-glucosyl-inner core oligosaccharide lipid A + UDPglucose -> glucosyl-glucosyl-galactosyl-glucosyl-inner core oligosaccharide lipid A + H+ + UDP  (cytosol)
   Genes: EC2875150_RS04200

18. heptosyltransferase IV (LPS core synthesis), EC 2.4.1.56
   ADP-L-glycero-D-manno-heptose + glucosyl-glucosyl-galactosyl-glucosyl-inner core oligosaccharide lipid A -> ADP + core oligosaccharide lipid A + H+  (cytosol)

19. 3-deoxy-D-manno-octulosonic acid transferase, EC 2.4.99.12
   CMP-3-deoxy-D-manno-octulosonate + 2,3,23-Tetrakis(beta-hydroxymyristoyl)-D-glucosaminyl-1,6-beta-D-glucosamine 1,4-bisphosphate -> CMP + H+ + KDO-lipid IV(A)  (cytosol)

20. sedoheptulose 7-phosphate isomerase (reversible), EC 5.3.1.-
   Sedoheptulose 7-phosphate <-> D-Glycero-D-manno-heptose 7-phosphate  (cytosol)

21. D-glycero-D-manno-heptose 7-phosphate kinase, EC 2.7.1.167, 2.7.7.70
   ATP + D-Glycero-D-manno-heptose 7-phosphate -> ADP + D-Glycero-D-manno-heptose 1,7-bisphosphate + H+  (cytosol)

22. D-glycero-D-manno-heptose 1,7-bisphosphate phosphatase, EC 3.1.3.82, 3.1.3.83
   D-Glycero-D-manno-heptose 1,7-bisphosphate + H2O -> D-Glycero-D-manno-heptose 1-phosphate + phosphate  (cytosol)
   Genes: EC2875150_RS21330 or WP_001405326.1

23. D-glycero-D-manno-hepose 1-phosphate adenyltransferase, EC 2.7.1.167, 2.7.7.70
   ATP + D-Glycero-D-manno-heptose 1-phosphate + H+ -> ADP-D-glycero-D-manno-heptose + Diphosphate  (cytosol)

24. ADP-D-glycero-D-manno-heptose epimerase, EC 5.1.3.20
   ADP-D-glycero-D-manno-heptose -> ADP-L-glycero-D-manno-heptose  (cytosol)
   Genes: EC2875150_RS04225

25. dTDP-4-dehydrorhamnose reductase, reversible, EC 1.1.1.133
   dTDP-4-dehydro-6-deoxy-L-mannose(2-) + H+ + NADPH <-> dTDP-L-rhamnose + NADP+  (cytosol)
   Genes: EC2875150_RS11665 or EC2875150_RS11665

26. UDP-3-O-acetylglucosamine deacetylase, EC 3.5.1.108
   H2O + UDP-3-O-(3-hydroxytetradecanoyl)-N-acetylglucosamine -> Acetate + UDP-3-O-(3-hydroxytetradecanoyl)-D-glucosamine  (cytosol)
   Genes: EC2875150_RS21830 or WP_000595482.1

27. UDP-3-O-(3-hydroxymyristoyl)glucosamine acyltransferase, EC 2.3.1.191
   (R)-3-Hydroxytetradecanoyl-[acyl-carrier protein] + UDP-3-O-(3-hydroxytetradecanoyl)-D-glucosamine -> acyl carrier protein + H+ + UDP-2,3-bis(3-hydroxytetradecanoyl)glucosamine  (cytosol)
   Genes: EC2875150_RS21440

28. Lipid A disaccaride synthase, EC 2.4.1.182
   2,3-Bis(3-hydroxytetradecanoyl)-beta-D-glucosaminyl 1-phosphate + UDP-2,3-bis(3-hydroxytetradecanoyl)glucosamine -> H+ + Lipid A Disaccharide + UDP  (cytosol)
   Genes: EC2875150_RS21425 or WP_001399912.1

29. Tetraacyldisaccharide 4kinase, EC 2.7.1.130
   ATP + Lipid A Disaccharide -> ADP + H+ + 2,3,23-Tetrakis(beta-hydroxymyristoyl)-D-glucosaminyl-1,6-beta-D-glucosamine 1,4-bisphosphate  (cytosol)
   Genes: WP_000570540.1 or EC2875150_RS17705

30. UDP-sugar hydrolase, EC 3.6.1.45
   H2O + UDP-2,3-bis(3-hydroxytetradecanoyl)glucosamine -> 2 H+ + 2,3-Bis(3-hydroxytetradecanoyl)-beta-D-glucosaminyl 1-phosphate + UMP  (cytosol)
   Genes: WP_001404747.1 or EC2875150_RS19825

Subsystem: Lipopolysaccharide biosynthesis